Path2Models BMID000000142535: Aminoacyl-tRNA biosynthesis
Organism: Chlamydia trachomatis E/SW3
26 reactions and 42 genes.
The model assigns no subsystems; reactions are grouped by the KEGG pathway of their KEGG reaction, so a group may be only a fragment of its pathway. Arrows are two-way because the pipeline did not curate directions.

1. 10-Formyltetrahydrofolate:L-methionyl-tRNA N-formyltransferase, EC 2.1.2.9
   (6S)-5,6,7,8-tetrahydrofolate + N-formylmethionyl-tRNA(fMet) <-> 10-formyltetrahydrofolate(2-) + Met-tRNA(Met)  (intracellular)
   Genes: ESW3_5401
   KEGG R03940

2. L-Methionine:tRNAMet ligase (AMP-forming), EC 6.1.1.10
   H(+) + diphosphate(3-) + AMP + Met-tRNA(Met) <-> ATP + L-methionine zwitterion + tRNA(Met)  (intracellular)
   Genes: ESW3_0321 or MetaCyc_GJU4_33_MONOMER
   KEGG R03659

3. L-Cysteine:tRNA(Cys) ligase (AMP-forming), EC 6.1.1.16
   H(+) + ATP + L-cysteine zwitterion + tRNA(Cys) <-> diphosphate(3-) + AMP + L-cysteinyl-tRNA(Cys)  (intracellular)
   Genes: ESW3_7941 or MetaCyc_GJU4_831_MONOMER
   KEGG R03650

4. L-glutamate:tRNA(Glu) ligase (AMP-forming), EC 6.1.1.17, 6.1.1.24
   ATP + L-glutamate + tRNA(Glu) <-> diphosphate(3-) + AMP + L-glutamyl-tRNA(Glu)  (intracellular)
   Genes: ESW3_4541 or MetaCyc_GJU4_472_MONOMER
   KEGG R05578

5. Glu-tRNA(Gln):L-glutamine amido-ligase(ADP-forming), EC 6.3.5.7
   H2O + ATP + L-glutamine zwitterion + L-glutamyl-tRNA(Glu) <-> 2 H(+) + ADP + L-glutamate + Gln-tRNA(Gln) + phosphate  (intracellular)
   Genes: ESW3_0021 or ESW3_0031 or ESW3_0041 or MetaCyc_GJU4_3_MONOMER
   KEGG R03905

6. L-Glutamine:tRNA(Gln) ligase (AMP-forming), EC 6.1.1.18
   H(+) + diphosphate(3-) + AMP + Gln-tRNA(Gln) <-> ATP + L-glutamine zwitterion + tRNA(Gln)  (intracellular)
   KEGG R03652

7. Asp-tRNA(Asn):L-glutamine amido-ligase (ADP-forming), EC 6.3.5.6
   H2O + ATP + L-glutamine zwitterion + L-aspartyl-tRNA(Asn) <-> 2 H(+) + ADP + L-glutamate + Asn-tRNA(Asn) + phosphate  (intracellular)
   Genes: ESW3_0021 or ESW3_0031 or ESW3_0041 or MetaCyc_GJU4_3_MONOMER
   KEGG R04212

8. L-Asparagine:tRNA(Asn) ligase (AMP-forming), EC 6.1.1.22
   H(+) + diphosphate(3-) + AMP + Asn-tRNA(Asn) <-> L-asparagine zwitterion + ATP + tRNA(Asn)  (intracellular)
   KEGG R03648

9. L-Aspartate:tRNAAsp ligase (AMP-forming), EC 6.1.1.-, 6.1.1.23
   ATP + L-aspartate(1-) + tRNA(Asn) <-> diphosphate(3-) + AMP + L-aspartyl-tRNA(Asn)  (intracellular)
   KEGG R03647

10. L-Aspartate:tRNA(Asp) ligase (AMP-forming), EC 6.1.1.12, 6.1.1.23
   ATP + L-aspartate(1-) + tRNA(Asp) <-> diphosphate(3-) + AMP + L-aspartyl-tRNA(Asn)  (intracellular)
   Genes: ESW3_5521 or MetaCyc_GJU4_573_MONOMER
   KEGG R05577

11. L-Isoleucine:tRNA(Ile) ligase (AMP-forming), EC 6.1.1.5
   H(+) + diphosphate(3-) + AMP + L-isoleucyl-tRNA(Ile) <-> L-isoleucine zwitterion + ATP + tRNA(Ile)  (intracellular)
   Genes: ESW3_0191
   KEGG R03656

12. L-Histidine:tRNA(His) ligase (AMP-forming), EC 6.1.1.21
   H(+) + diphosphate(3-) + AMP + L-histidyl-tRNA(His) <-> L-histidine zwitterion + ATP + tRNA(His)  (intracellular)
   Genes: ESW3_5531 or MetaCyc_GJU4_574_MONOMER
   KEGG R03655

13. L-Phenylalanine:tRNA(Ala) ligase (AMP-forming), EC 6.1.1.20
   H(+) + diphosphate(3-) + AMP + L-phenylalanyl-tRNA(Phe) <-> ATP + tRNA(Phe) + L-phenylalanine  (intracellular)
   Genes: ESW3_4841 or ESW3_8511 or MetaCyc_GJU4_505_MONOMER or MetaCyc_GJU4_890_MONOMER
   KEGG R03660

14. L-Arginine:tRNA(Arg) ligase (AMP-forming), EC 6.1.1.19
   2 H(+) + diphosphate(3-) + AMP + Arg-tRNA(Arg) <-> ATP + L-argininium(1+) + tRNA(Arg)  (intracellular)
   Genes: ESW3_4631 or MetaCyc_GJU4_481_MONOMER
   KEGG R03646

15. glycine:tRNA(Gly) ligase (AMP-forming), EC 6.1.1.14
   H(+) + diphosphate(3-) + AMP + glycyl-tRNA(Gly) <-> glycine + ATP + tRNA(Gly)  (intracellular)
   Genes: ESW3_8091 or MetaCyc_GJU4_846_MONOMER
   KEGG R03654

16. L-Serine:tRNA(Ser) ligase (AMP-forming), EC 6.1.1.11
   H(+) + diphosphate(3-) + AMP + L-seryl-tRNA(Ser) <-> ATP + L-serine + tRNA(Ser)  (intracellular)
   Genes: ESW3_7411 or MetaCyc_GJU4_770_MONOMER
   KEGG R03662

17. L-serine:tRNASec ligase (AMP-forming), EC 6.1.1.11
   H(+) + ATP + L-serine + tRNA(Sec) <-> diphosphate(3-) + AMP + L-seryl-tRNA(Sec)  (intracellular)
   Genes: ESW3_7411 or MetaCyc_GJU4_770_MONOMER
   KEGG R08218

18. L-Valine:tRNAVal ligase (AMP-forming), EC 6.1.1.9
   H(+) + diphosphate(3-) + AMP + L-valyl-tRNA(Val) <-> L-valine zwitterion + ATP + tRNA(Val)  (intracellular)
   Genes: ESW3_3041 or MetaCyc_GJU4_316_MONOMER
   KEGG R03665

19. L-Alanine:tRNA(Ala) ligase (AMP-forming), EC 6.1.1.7
   H(+) + diphosphate(3-) + AMP + Ala-tRNA(Ala) <-> ATP + L-alanine zwitterion + tRNA(Ala)  (intracellular)
   Genes: ESW3_7611 or MetaCyc_GJU4_794_MONOMER
   KEGG R03038

20. L-Lysine:tRNALys ligase (AMP-forming), EC 6.1.1.6
   H(+) + ATP + L-lysinium(1+) + MNXM95609 <-> diphosphate(3-) + AMP + L-lysyl-tRNA(Lys)  (intracellular)
   Genes: ESW3_7931 or MetaCyc_GJU4_830_MONOMER
   KEGG R03658

21. L-Leucine:tRNA(Leu) ligase (AMP-forming), EC 6.1.1.4
   H(+) + diphosphate(3-) + AMP + Leu-tRNA(Leu) <-> L-leucine zwitterion + ATP + tRNA(Leu)  (intracellular)
   Genes: ESW3_2101 or MetaCyc_GJU4_220_MONOMER
   KEGG R03657

22. L-Threonine:tRNA(Thr) ligase (AMP-forming), EC 6.1.1.3
   H(+) + diphosphate(3-) + AMP + L-threonyl-tRNA(Thr) <-> L-threonine zwitterion + ATP + tRNA(Thr)  (intracellular)
   Genes: ESW3_5911 or MetaCyc_GJU4_612_MONOMER
   KEGG R03663

23. L-Tryptophan -tRNA(Trp) ligase (AMP-forming), EC 6.1.1.2
   H(+) + diphosphate(3-) + AMP + L-tryptophyl-tRNA(Trp) <-> ATP + tRNA(Trp) + L-tryptophan zwitterion  (intracellular)
   Genes: ESW3_5951 or MetaCyc_GJU4_616_MONOMER
   KEGG R03664

24. L-Tyrosine:tRNA(Tyr) ligase (AMP-forming), EC 6.1.1.1
   H(+) + diphosphate(3-) + AMP + L-tyrosyl-tRNA(Tyr) <-> ATP + L-tyrosine zwitterion + tRNA(Tyr)  (intracellular)
   Genes: ESW3_0631 or MetaCyc_GJU4_66_MONOMER
   KEGG R02918

25. L-proline:tRNA(Pro) ligase (AMP-forming), EC 6.1.1.15
   H(+) + diphosphate(3-) + AMP + L-prolyl-tRNA(Pro) <-> L-proline + ATP + tRNA(Pro)  (intracellular)
   Genes: ESW3_3991 or MetaCyc_GJU4_415_MONOMER
   KEGG R03661

26. L-Glutamate:tRNA(Gln) ligase (AMP-forming), EC 6.1.1.24
   H(+) + ATP + tRNA(Gln) + L-glutamate <-> diphosphate(3-) + AMP + L-glutamyl-tRNA(Glu)  (intracellular)
   Genes: MetaCyc_GJU4_472_MONOMER
   KEGG R03651